KBase model GCF_000010405.1: D-Alanine metabolism
Organism: Candidatus Vesicomyidisocius calyptogenae
3 reactions and 2 genes.
The model file names no subsystems; reactions are grouped by the subsystem or pathway that their identifiers have in BiGG, VMH, KEGG or MetaCyc, so a group may be only a fragment of its pathway.

reaction | equation | compartment | EC | gene rule | PMID
rxn00283_c0: alanine racemase | L-Alanine ⇌ D-Alanine | cytosol | 5.1.1.1 | COSY_RS03075 | -
rxn00849_c0: D-Alanine:2-oxoglutarate aminotransferase | 2-Oxoglutarate + D-Alanine ⇌ Pyruvate + D-Glutamate | cytosol | 2.6.1.21 | COSY_RS02145 | -
rxn00851_c0: D-AlanineD-Alanine ligase (ADP-forming) | ATP + 2 D-Alanine → ADP + Phosphate + H+ + Ala-Ala | cytosol | 6.3.2.4 | - | -

Genes: COSY_RS02145, COSY_RS03075